SRR22360833_bin.1 (ParkinsonLab/Chicken_microbiome): pyruvate fermentation to ethanol II
Organism: an organism or community that the file does not name
17 reactions and 3 genes.

reaction | equation | compartment | EC | gene rule | PMID
Ethanol:NAD+ oxidoreductase | NAD + Ethanol <-> H+ + NADH + Acetaldehyde | cytosol | 1.1.1.1 | k141_136342_4696_3563 | -
Glycerol:NAD+ oxidoreductase | NAD + Glycerol <-> H+ + NADH + D-Glyceraldehyde | cytosol | 1.1.1.21, 1.1.1.139 | k141_136342_4696_3563 or k141_193690_483_1349 | -
Retinol:NAD+ oxidoreductase | NAD + Retinol <-> H+ + NADH + Retinal | cytosol | 1.1.1.1 | k141_136342_4696_3563 | -
Propane-1,3-diol:NAD+ 1-oxidoreductase | H+ + NADH + Propanal <-> NAD + Optal | cytosol | 1.1.1.202 | k141_136342_4699_3563 | -
Phenylethylalcohol:NAD+ oxidoreductase | NAD + 2-phenylethanol <-> H+ + NADH + alpha-Tolualdehyde | cytosol | 1.1.1.1 | k141_136342_4696_3563 | -
4-Hydroxyphenylethanol:NAD+ oxidoreductase | NAD + Tyrosol <-> H+ + NADH + 4-Hydroxyphenylacetaldehyde | cytosol | 1.1.1.1 | k141_136342_4696_3563 | -
rxn03282 | NAD + 5beta-Cholestane-3alpha,7alpha,26-triol <-> H+ + NADH + 3alpha,7alpha-Dihydroxy-5beta-cholestan-26-al | cytosol | 1.1.1.1 | k141_136342_4696_3563 | -
3,4-Dihydroxyphenylethyleneglycol:NAD+ oxidoreductase | NAD + 3,4-Dihydroxyphenylethyleneglycol <-> H+ + NADH + 3,4-Dihydroxymandelaldehyde | cytosol | 1.1.1.1 | k141_136342_4696_3563 | -
3-Methylbutanol:NAD(P) oxidoreductase | NAD + Isoamyl alcohol <-> H+ + NADH + 3-Methylbutanal | cytosol | 1.1.1.1 | k141_136342_4696_3563 | -
1-hydroxymethylnaphthalene:NAD+ oxidoreductase | NAD + 1-Naphthalenemethanol <-> H+ + NADH + 1-Naphthaldehyde | cytosol | 1.1.1.1 | k141_136342_4696_3563 | -
(2-naphthyl)methanol:NAD+ oxidoreductase | NAD + (2-Naphthyl)methanol <-> H+ + NADH + 2-Naphthaldehyde | cytosol | 1.1.1.1 | k141_136342_4696_3563 | -
Trichloroethanol:NAD+ oxidoreductase | H+ + NADH + Chloral hydrate -> H2O + NAD + Trichloroethanol | cytosol | 1.1.1.1 | k141_136342_4696_3563 | -
alcophosphamide:NAD+ oxidoreductase | H+ + NADH + Aldophosphamide <-> NAD + Alcophosphamide | cytosol | 1.1.1.1 | k141_136342_4696_3563 | -
2-phenyl-1,3-propanediol monocarbamate:NAD+ oxidoreductase | NAD + 2-Phenyl-1,3-propanediol monocarbamate <-> H+ + NADH + 3-Carbamoyl-2-phenylpropionaldehyde | cytosol | 1.1.1.1 | k141_136342_4696_3563 | -
4-hydroxy-5-phenyltetrahydro-1,3-oxazin-2-one:NAD+ oxidoreductase | NAD + 4-Hydroxy-5-phenyltetrahydro-1,3-oxazin-2-one <-> H+ + NADH + 5-Phenyl-1,3-oxazinane-2,4-dione | cytosol | 1.1.1.1 | k141_136342_4696_3563 | -
trans-3-Chloro-2-propene-1-ol:NAD+ oxidoreductase | NAD + trans-3-Chloro-2-propene-1-ol <-> H+ + NADH + 3-Chloroallyl aldehyde | cytosol | 1.1.1.1 | k141_136342_4696_3563 | -
cis-3-Chloro-2-propene-1-ol:NAD+ oxidoreductase | NAD + cis-3-Chloro-2-propene-1-ol <-> H+ + NADH + cis-3-Chloroallyl aldehyde | cytosol | 1.1.1.1 | k141_136342_4696_3563 | -

Genes: k141_136342_4696_3563, k141_193690_483_1349, k141_136342_4699_3563